Pathway: Fatty acid metabolism - Amycolatopsis bartoniae
KEGG pathway abar01212
Organism: Amycolatopsis bartoniae (Prokaryotes > Bacteria > Actinomycetota > Amycolatopsis)
Derived from the reference map by orthology, which does not show that the pathway is active here.
Class: Pathway map

beta-Oxidation (module M00087, complete in this genome)
(1) Palmitoyl-CoA => trans-Hexadec-2-enoyl-CoA. Palmitoyl-CoA + FAD <=> trans-Hexadec-2-enoyl-CoA + FADH2 (R01279, EC 1.3.3.6, 1.3.8.7, 1.3.8.8). Catalysed by acyl-CoA oxidase: AMYBAR_006424; acyl-CoA dehydrogenase: AMYBAR_003975, AMYBAR_004043, AMYBAR_004170, AMYBAR_004185, AMYBAR_004648, AMYBAR_006063, AMYBAR_006283, AMYBAR_006673; long-chain-acyl-CoA dehydrogenase: AMYBAR_005605.
(2) trans-Hexadec-2-enoyl-CoA <=> (S)-3-Hydroxyhexadecanoyl-CoA. (S)-3-Hydroxyhexadecanoyl-CoA <=> trans-Hexadec-2-enoyl-CoA + H2O (R04738, EC 4.2.1.17). Catalysed by enoyl-CoA hydratase: AMYBAR_000491, AMYBAR_002435, AMYBAR_003969, AMYBAR_004037, AMYBAR_004659, AMYBAR_004668, AMYBAR_006134; 3-hydroxyacyl-CoA dehydrogenase / enoyl-CoA hydratase / 3-hydroxybutyryl-CoA epimerase: AMYBAR_006279.
(3) (S)-3-Hydroxyhexadecanoyl-CoA <=> 3-Oxopalmitoyl-CoA. (S)-3-Hydroxyhexadecanoyl-CoA + NAD+ <=> 3-Oxopalmitoyl-CoA + NADH + H+ (R04737, EC 1.1.1.35). Catalysed by 3-hydroxyacyl-CoA dehydrogenase / enoyl-CoA hydratase / 3-hydroxybutyryl-CoA epimerase: AMYBAR_006279.
(4) 3-Oxopalmitoyl-CoA <=> Tetradecanoyl-CoA + Acetyl-CoA. Tetradecanoyl-CoA + Acetyl-CoA <=> CoA + 3-Oxopalmitoyl-CoA (R03991, EC 2.3.1.16). Catalysed by acetyl-CoA acyltransferase: AMYBAR_003732, AMYBAR_004653, AMYBAR_005462, AMYBAR_005534, AMYBAR_005551.
(5) Tetradecanoyl-CoA => trans-Tetradec-2-enoyl-CoA. Tetradecanoyl-CoA + FAD <=> trans-Tetradec-2-enoyl-CoA + FADH2 (R03990, EC 1.3.3.6, 1.3.8.7, 1.3.8.8). Catalysed by acyl-CoA oxidase: AMYBAR_006424; acyl-CoA dehydrogenase: AMYBAR_003975, AMYBAR_004043, AMYBAR_004170, AMYBAR_004185, AMYBAR_004648, AMYBAR_006063, AMYBAR_006283, AMYBAR_006673; long-chain-acyl-CoA dehydrogenase: AMYBAR_005605.
(6) trans-Tetradec-2-enoyl-CoA <=> (S)-3-Hydroxytetradecanoyl-CoA. (S)-3-Hydroxytetradecanoyl-CoA <=> trans-Tetradec-2-enoyl-CoA + H2O (R04740, EC 4.2.1.17). Catalysed by enoyl-CoA hydratase: AMYBAR_000491, AMYBAR_002435, AMYBAR_003969, AMYBAR_004037, AMYBAR_004659, AMYBAR_004668, AMYBAR_006134; 3-hydroxyacyl-CoA dehydrogenase / enoyl-CoA hydratase / 3-hydroxybutyryl-CoA epimerase: AMYBAR_006279.
(7) (S)-3-Hydroxytetradecanoyl-CoA <=> 3-Oxotetradecanoyl-CoA. (S)-3-Hydroxytetradecanoyl-CoA + NAD+ <=> 3-Oxotetradecanoyl-CoA + NADH (R04739, EC 1.1.1.35). Catalysed by 3-hydroxyacyl-CoA dehydrogenase / enoyl-CoA hydratase / 3-hydroxybutyryl-CoA epimerase: AMYBAR_006279.
(8) 3-Oxotetradecanoyl-CoA <=> Lauroyl-CoA + Acetyl-CoA. Lauroyl-CoA + Acetyl-CoA <=> CoA + 3-Oxotetradecanoyl-CoA (R03858, EC 2.3.1.16). Catalysed by acetyl-CoA acyltransferase: AMYBAR_003732, AMYBAR_004653, AMYBAR_005462, AMYBAR_005534, AMYBAR_005551.
(9) Lauroyl-CoA => 2-trans-Dodecenoyl-CoA. Lauroyl-CoA + FAD <=> 2-trans-Dodecenoyl-CoA + FADH2 (R03857, EC 1.3.3.6, 1.3.8.7, 1.3.8.8). Catalysed by acyl-CoA oxidase: AMYBAR_006424; acyl-CoA dehydrogenase: AMYBAR_003975, AMYBAR_004043, AMYBAR_004170, AMYBAR_004185, AMYBAR_004648, AMYBAR_006063, AMYBAR_006283, AMYBAR_006673; long-chain-acyl-CoA dehydrogenase: AMYBAR_005605.
(10) 2-trans-Dodecenoyl-CoA <=> (S)-3-Hydroxydodecanoyl-CoA. (S)-3-Hydroxydodecanoyl-CoA <=> 2-trans-Dodecenoyl-CoA + H2O (R04170, EC 4.2.1.17). Catalysed by enoyl-CoA hydratase: AMYBAR_000491, AMYBAR_002435, AMYBAR_003969, AMYBAR_004037, AMYBAR_004659, AMYBAR_004668, AMYBAR_006134; 3-hydroxyacyl-CoA dehydrogenase / enoyl-CoA hydratase / 3-hydroxybutyryl-CoA epimerase: AMYBAR_006279.
(11) (S)-3-Hydroxydodecanoyl-CoA <=> 3-Oxododecanoyl-CoA. (S)-3-Hydroxydodecanoyl-CoA + NAD+ <=> 3-Oxododecanoyl-CoA + NADH + H+ (R04741, EC 1.1.1.35). Catalysed by 3-hydroxyacyl-CoA dehydrogenase / enoyl-CoA hydratase / 3-hydroxybutyryl-CoA epimerase: AMYBAR_006279.
(12) 3-Oxododecanoyl-CoA <=> Decanoyl-CoA + Acetyl-CoA. Decanoyl-CoA + Acetyl-CoA <=> CoA + 3-Oxododecanoyl-CoA (R04742, EC 2.3.1.16). Catalysed by acetyl-CoA acyltransferase: AMYBAR_003732, AMYBAR_004653, AMYBAR_005462, AMYBAR_005534, AMYBAR_005551.
(13) Decanoyl-CoA => trans-Dec-2-enoyl-CoA. Decanoyl-CoA + FAD <=> trans-Dec-2-enoyl-CoA + FADH2 (R04754, EC 1.3.3.6, 1.3.8.7, 1.3.8.8). Catalysed by acyl-CoA oxidase: AMYBAR_006424; acyl-CoA dehydrogenase: AMYBAR_003975, AMYBAR_004043, AMYBAR_004170, AMYBAR_004185, AMYBAR_004648, AMYBAR_006063, AMYBAR_006283, AMYBAR_006673; long-chain-acyl-CoA dehydrogenase: AMYBAR_005605.
(14) trans-Dec-2-enoyl-CoA <=> (S)-Hydroxydecanoyl-CoA. (S)-Hydroxydecanoyl-CoA <=> trans-Dec-2-enoyl-CoA + H2O (R04744, EC 4.2.1.17). Catalysed by enoyl-CoA hydratase: AMYBAR_000491, AMYBAR_002435, AMYBAR_003969, AMYBAR_004037, AMYBAR_004659, AMYBAR_004668, AMYBAR_006134; 3-hydroxyacyl-CoA dehydrogenase / enoyl-CoA hydratase / 3-hydroxybutyryl-CoA epimerase: AMYBAR_006279.
(15) (S)-Hydroxydecanoyl-CoA <=> 3-Oxodecanoyl-CoA. Reaction R04743. No gene is listed for this step.
(16) 3-Oxodecanoyl-CoA <=> Octanoyl-CoA + Acetyl-CoA. Octanoyl-CoA + Acetyl-CoA <=> CoA + 3-Oxodecanoyl-CoA (R03778, EC 2.3.1.16). Catalysed by acetyl-CoA acyltransferase: AMYBAR_003732, AMYBAR_004653, AMYBAR_005462, AMYBAR_005534, AMYBAR_005551.
(17) Octanoyl-CoA => trans-Oct-2-enoyl-CoA. Octanoyl-CoA + FAD <=> trans-Oct-2-enoyl-CoA + FADH2 (R03777, EC 1.3.3.6, 1.3.8.7, 1.3.8.8). Catalysed by acyl-CoA oxidase: AMYBAR_006424; acyl-CoA dehydrogenase: AMYBAR_003975, AMYBAR_004043, AMYBAR_004170, AMYBAR_004185, AMYBAR_004648, AMYBAR_006063, AMYBAR_006283, AMYBAR_006673; long-chain-acyl-CoA dehydrogenase: AMYBAR_005605.
(18) trans-Oct-2-enoyl-CoA <=> (S)-3-Hydroxyoctanoyl-CoA. (S)-3-Hydroxyoctanoyl-CoA <=> trans-Oct-2-enoyl-CoA + H2O (R04746, EC 4.2.1.17). Catalysed by enoyl-CoA hydratase: AMYBAR_000491, AMYBAR_002435, AMYBAR_003969, AMYBAR_004037, AMYBAR_004659, AMYBAR_004668, AMYBAR_006134; 3-hydroxyacyl-CoA dehydrogenase / enoyl-CoA hydratase / 3-hydroxybutyryl-CoA epimerase: AMYBAR_006279.
(19) (S)-3-Hydroxyoctanoyl-CoA <=> 3-Oxooctanoyl-CoA. (S)-3-Hydroxyoctanoyl-CoA + NAD+ <=> 3-Oxooctanoyl-CoA + NADH + H+ (R04745, EC 1.1.1.35). Catalysed by 3-hydroxyacyl-CoA dehydrogenase / enoyl-CoA hydratase / 3-hydroxybutyryl-CoA epimerase: AMYBAR_006279.
(20) 3-Oxooctanoyl-CoA <=> Hexanoyl-CoA + Acetyl-CoA. Hexanoyl-CoA + Acetyl-CoA <=> CoA + 3-Oxooctanoyl-CoA (R04747, EC 2.3.1.16). Catalysed by acetyl-CoA acyltransferase: AMYBAR_003732, AMYBAR_004653, AMYBAR_005462, AMYBAR_005534, AMYBAR_005551.
(21) Hexanoyl-CoA => trans-Hex-2-enoyl-CoA. Hexanoyl-CoA + FAD <=> trans-Hex-2-enoyl-CoA + FADH2 (R04751, EC 1.3.3.6, 1.3.8.7, 1.3.8.8). Catalysed by acyl-CoA oxidase: AMYBAR_006424; acyl-CoA dehydrogenase: AMYBAR_003975, AMYBAR_004043, AMYBAR_004170, AMYBAR_004185, AMYBAR_004648, AMYBAR_006063, AMYBAR_006283, AMYBAR_006673; long-chain-acyl-CoA dehydrogenase: AMYBAR_005605.
(22) trans-Hex-2-enoyl-CoA <=> (S)-Hydroxyhexanoyl-CoA. (S)-Hydroxyhexanoyl-CoA <=> trans-Hex-2-enoyl-CoA + H2O (R04749, EC 4.2.1.17). Catalysed by enoyl-CoA hydratase: AMYBAR_000491, AMYBAR_002435, AMYBAR_003969, AMYBAR_004037, AMYBAR_004659, AMYBAR_004668, AMYBAR_006134; 3-hydroxyacyl-CoA dehydrogenase / enoyl-CoA hydratase / 3-hydroxybutyryl-CoA epimerase: AMYBAR_006279.
(23) (S)-Hydroxyhexanoyl-CoA <=> 3-Oxohexanoyl-CoA. (S)-Hydroxyhexanoyl-CoA + NAD+ <=> 3-Oxohexanoyl-CoA + NADH + H+ (R04748, EC 1.1.1.35). Catalysed by 3-hydroxyacyl-CoA dehydrogenase / enoyl-CoA hydratase / 3-hydroxybutyryl-CoA epimerase: AMYBAR_006279.
(24) 3-Oxohexanoyl-CoA <=> Butanoyl-CoA + Acetyl-CoA. Acetyl-CoA + Butanoyl-CoA <=> CoA + 3-Oxohexanoyl-CoA (R01177, EC 2.3.1.16, 2.3.1.9). Catalysed by acetyl-CoA C-acetyltransferase: AMYBAR_003878, AMYBAR_003941, AMYBAR_003954, AMYBAR_004051, AMYBAR_004092, AMYBAR_004664, AMYBAR_005532, AMYBAR_006157, AMYBAR_006280, AMYBAR_006440, AMYBAR_007291; acetyl-CoA acyltransferase: AMYBAR_003732, AMYBAR_004653, AMYBAR_005462, AMYBAR_005534, AMYBAR_005551.
(25) Butanoyl-CoA <=> Crotonoyl-CoA. Butanoyl-CoA + FAD <=> FADH2 + Crotonoyl-CoA (R01175, EC 1.3.3.6, 1.3.8.7). Catalysed by acyl-CoA oxidase: AMYBAR_006424; acyl-CoA dehydrogenase: AMYBAR_003975, AMYBAR_004043, AMYBAR_004170, AMYBAR_004185, AMYBAR_004648, AMYBAR_006063, AMYBAR_006283, AMYBAR_006673.
(26) Crotonoyl-CoA <=> (S)-3-Hydroxybutanoyl-CoA. (S)-3-Hydroxybutanoyl-CoA <=> Crotonoyl-CoA + H2O (R03026, EC 4.2.1.17). Catalysed by enoyl-CoA hydratase: AMYBAR_000491, AMYBAR_002435, AMYBAR_003969, AMYBAR_004037, AMYBAR_004659, AMYBAR_004668, AMYBAR_006134; 3-hydroxyacyl-CoA dehydrogenase / enoyl-CoA hydratase / 3-hydroxybutyryl-CoA epimerase: AMYBAR_006279.
(27) (S)-3-Hydroxybutanoyl-CoA <=> Acetoacetyl-CoA. (S)-3-Hydroxybutanoyl-CoA + NAD+ <=> Acetoacetyl-CoA + NADH + H+ (R01975, EC 1.1.1.35). Catalysed by 3-hydroxyacyl-CoA dehydrogenase / enoyl-CoA hydratase / 3-hydroxybutyryl-CoA epimerase: AMYBAR_006279.
(28) Acetoacetyl-CoA <=> Acetyl-CoA. 2 Acetyl-CoA <=> CoA + Acetoacetyl-CoA (R00238, EC 2.3.1.16, 2.3.1.9). Catalysed by acetyl-CoA C-acetyltransferase: AMYBAR_003878, AMYBAR_003941, AMYBAR_003954, AMYBAR_004051, AMYBAR_004092, AMYBAR_004664, AMYBAR_005532, AMYBAR_006157, AMYBAR_006280, AMYBAR_006440, AMYBAR_007291; acetyl-CoA acyltransferase: AMYBAR_003732, AMYBAR_004653, AMYBAR_005462, AMYBAR_005534, AMYBAR_005551.

Fatty acid biosynthesis, initiation (module M00082, partly present)
(1) Acetyl-CoA => Malonyl-CoA. ATP + Acetyl-CoA + HCO3- <=> ADP + Orthophosphate + Malonyl-CoA (R00742, EC 6.4.1.2). Catalysed by acetyl-CoA/propionyl-CoA/long-chain acyl-CoA carboxylase, biotin carboxylase, biotin carboxyl carrier protein: AMYBAR_000838.
(2) Malonyl-CoA => Malonyl-[acyl-carrier protein]. Malonyl-CoA + Acyl-carrier protein <=> CoA + Malonyl-[acyl-carrier protein] (R01626, EC 2.3.1.39). Catalysed by [acyl-carrier-protein] S-malonyltransferase: AMYBAR_005935.
(3) From the substrate of step 1: Acetyl-CoA => Acetyl-[acyl-carrier protein]. Reaction R01624. No gene is listed for this step.
(4) Acetyl-[acyl-carrier protein] + Malonyl-[acyl-carrier protein] => Acetoacetyl-[acp]. Acetyl-[acyl-carrier protein] + Malonyl-[acyl-carrier protein] <=> Acetoacetyl-[acp] + CO2 + Acyl-carrier protein (R04355, EC 2.3.1.179). Catalysed by 3-oxoacyl-[acyl-carrier-protein] synthase II: fabF (AMYBAR_003363), AMYBAR_005938, AMYBAR_007057.
  Alternative to steps 3-4: Acetyl-CoA + Malonyl-[acyl-carrier protein] => Acetoacetyl-[acp]. Acetyl-CoA + Malonyl-[acyl-carrier protein] <=> Acetoacetyl-[acp] + CoA + CO2 (R10707, EC 2.3.1.180). Catalysed by 3-oxoacyl-[acyl-carrier-protein] synthase III: AMYBAR_000227, AMYBAR_004961, AMYBAR_005936.

Further reactions
  Acetoacetyl-[acp] => (3R)-3-Hydroxybutanoyl-[acyl-carrier protein]. (3R)-3-Hydroxybutanoyl-[acyl-carrier protein] + NADP+ <=> Acetoacetyl-[acp] + NADPH + H+ (R04533, EC 1.1.1.100). Catalysed by 3-oxoacyl-[acyl-carrier protein] reductase: AMYBAR_001992, fabG (AMYBAR_002846), fabG (AMYBAR_003889), AMYBAR_003958, AMYBAR_003983, AMYBAR_004046, AMYBAR_004115, AMYBAR_004167, AMYBAR_004404, AMYBAR_004406, AMYBAR_005016, AMYBAR_005298, AMYBAR_007290.
  Butyryl-[acp] + Malonyl-[acyl-carrier protein] => 3-Oxohexanoyl-[acp]. Butyryl-[acp] + Malonyl-[acyl-carrier protein] <=> 3-Oxohexanoyl-[acp] + CO2 + Acyl-carrier protein (R04952, EC 2.3.1.179). Catalysed by 3-oxoacyl-[acyl-carrier-protein] synthase II: fabF, AMYBAR_005938, AMYBAR_007057.
  3-Oxohexanoyl-[acp] => (3R)-3-Hydroxyhexanoyl-[acyl-carrier protein]. (3R)-3-Hydroxyhexanoyl-[acyl-carrier protein] + NADP+ <=> 3-Oxohexanoyl-[acp] + NADPH + H+ (R04953, EC 1.1.1.100). Catalysed by 3-oxoacyl-[acyl-carrier protein] reductase: AMYBAR_001992, fabG, AMYBAR_003958, AMYBAR_003983, AMYBAR_004046, AMYBAR_004115, AMYBAR_004167, AMYBAR_004404, AMYBAR_004406, AMYBAR_005016, AMYBAR_005298, AMYBAR_007290.
  Hexanoyl-[acp] + Malonyl-[acyl-carrier protein] => 3-Oxooctanoyl-[acp]. Hexanoyl-[acp] + Malonyl-[acyl-carrier protein] <=> 3-Oxooctanoyl-[acp] + CO2 + Acyl-carrier protein (R04957, EC 2.3.1.179). Catalysed by 3-oxoacyl-[acyl-carrier-protein] synthase II: fabF, AMYBAR_005938, AMYBAR_007057.
  3-Oxooctanoyl-[acp] => (3R)-3-Hydroxyoctanoyl-[acyl-carrier protein]. (3R)-3-Hydroxyoctanoyl-[acyl-carrier protein] + NADP+ <=> 3-Oxooctanoyl-[acp] + NADPH + H+ (R04536, EC 1.1.1.100). Catalysed by 3-oxoacyl-[acyl-carrier protein] reductase: AMYBAR_001992, fabG, AMYBAR_003958, AMYBAR_003983, AMYBAR_004046, AMYBAR_004115, AMYBAR_004167, AMYBAR_004404, AMYBAR_004406, AMYBAR_005016, AMYBAR_005298, AMYBAR_007290.
  Octanoyl-[acp] + Malonyl-[acyl-carrier protein] => 3-Oxodecanoyl-[acp]. Octanoyl-[acp] + Malonyl-[acyl-carrier protein] <=> 3-Oxodecanoyl-[acp] + CO2 + Acyl-carrier protein (R04960, EC 2.3.1.179). Catalysed by 3-oxoacyl-[acyl-carrier-protein] synthase II: fabF, AMYBAR_005938, AMYBAR_007057.
  3-Oxodecanoyl-[acp] => (3R)-3-Hydroxydecanoyl-[acyl-carrier protein]. (3R)-3-Hydroxydecanoyl-[acyl-carrier protein] + NADP+ <=> 3-Oxodecanoyl-[acp] + NADPH (R04534, EC 1.1.1.100). Catalysed by 3-oxoacyl-[acyl-carrier protein] reductase: AMYBAR_001992, fabG, AMYBAR_003958, AMYBAR_003983, AMYBAR_004046, AMYBAR_004115, AMYBAR_004167, AMYBAR_004404, AMYBAR_004406, AMYBAR_005016, AMYBAR_005298, AMYBAR_007290.
  Decanoyl-[acp] + Malonyl-[acyl-carrier protein] => 3-Oxododecanoyl-[acp]. Decanoyl-[acp] + Malonyl-[acyl-carrier protein] <=> 3-Oxododecanoyl-[acp] + CO2 + Acyl-carrier protein (R04963, EC 2.3.1.179). Catalysed by 3-oxoacyl-[acyl-carrier-protein] synthase II: fabF, AMYBAR_005938, AMYBAR_007057.
  3-Oxododecanoyl-[acp] => (3R)-3-Hydroxydodecanoyl-[acyl-carrier protein]. (3R)-3-Hydroxydodecanoyl-[acyl-carrier protein] + NADP+ <=> 3-Oxododecanoyl-[acp] + NADPH + H+ (R04964, EC 1.1.1.100). Catalysed by 3-oxoacyl-[acyl-carrier protein] reductase: AMYBAR_001992, fabG, AMYBAR_003958, AMYBAR_003983, AMYBAR_004046, AMYBAR_004115, AMYBAR_004167, AMYBAR_004404, AMYBAR_004406, AMYBAR_005016, AMYBAR_005298, AMYBAR_007290.
  Dodecanoyl-[acyl-carrier protein] + Malonyl-[acyl-carrier protein] => 3-Oxotetradecanoyl-[acp]. Dodecanoyl-[acyl-carrier protein] + Malonyl-[acyl-carrier protein] <=> 3-Oxotetradecanoyl-[acp] + CO2 + Acyl-carrier protein (R04726, EC 2.3.1.179). Catalysed by 3-oxoacyl-[acyl-carrier-protein] synthase II: fabF, AMYBAR_005938, AMYBAR_007057.
  3-Oxotetradecanoyl-[acp] => (3R)-3-Hydroxytetradecanoyl-[acyl-carrier protein]. (3R)-3-Hydroxytetradecanoyl-[acyl-carrier protein] + NADP+ <=> 3-Oxotetradecanoyl-[acp] + NADPH + H+ (R04566, EC 1.1.1.100). Catalysed by 3-oxoacyl-[acyl-carrier protein] reductase: AMYBAR_001992, fabG, AMYBAR_003958, AMYBAR_003983, AMYBAR_004046, AMYBAR_004115, AMYBAR_004167, AMYBAR_004404, AMYBAR_004406, AMYBAR_005016, AMYBAR_005298, AMYBAR_007290.
  Tetradecanoyl-[acp] + Malonyl-[acyl-carrier protein] => 3-Oxohexadecanoyl-[acp]. Tetradecanoyl-[acp] + Malonyl-[acyl-carrier protein] <=> 3-Oxohexadecanoyl-[acp] + CO2 + Acyl-carrier protein (R04968, EC 2.3.1.179). Catalysed by 3-oxoacyl-[acyl-carrier-protein] synthase II: fabF, AMYBAR_005938, AMYBAR_007057.
  3-Oxohexadecanoyl-[acp] => (3R)-3-Hydroxypalmitoyl-[acyl-carrier protein]. (3R)-3-Hydroxypalmitoyl-[acyl-carrier protein] + NADP+ <=> 3-Oxohexadecanoyl-[acp] + NADPH + H+ (R04543, EC 1.1.1.100). Catalysed by 3-oxoacyl-[acyl-carrier protein] reductase: AMYBAR_001992, fabG, AMYBAR_003958, AMYBAR_003983, AMYBAR_004046, AMYBAR_004115, AMYBAR_004167, AMYBAR_004404, AMYBAR_004406, AMYBAR_005016, AMYBAR_005298, AMYBAR_007290.
  (6Z,9Z,12Z,15Z,18Z,21Z)-Tetracosahexaenoyl-CoA => (2E,6Z,9Z,12Z,15Z,18Z,21Z)-Tetracosaheptaenoyl-CoA. (6Z,9Z,12Z,15Z,18Z,21Z)-Tetracosahexaenoyl-CoA + Oxygen <=> (2E,6Z,9Z,12Z,15Z,18Z,21Z)-Tetracosaheptaenoyl-CoA + Hydrogen peroxide (R07934, EC 1.3.3.6). Catalysed by acyl-CoA oxidase: AMYBAR_006424.
  (6Z,9Z,12Z,15Z,18Z)-Tetracosapentaenoyl-CoA => (2E,6Z,9Z,12Z,15Z,18Z)-Tetracosahexaenoyl-CoA. (6Z,9Z,12Z,15Z,18Z)-Tetracosapentaenoyl-CoA + Oxygen <=> (2E,6Z,9Z,12Z,15Z,18Z)-Tetracosahexaenoyl-CoA + Hydrogen peroxide (R07950, EC 1.3.3.6). Catalysed by acyl-CoA oxidase: AMYBAR_006424.
  Hexadecanoic acid => Palmitoyl-CoA. ATP + Hexadecanoic acid + CoA <=> AMP + Palmitoyl-CoA + Diphosphate (R01280, EC 6.2.1.3). Catalysed by long-chain-fatty-acid---CoA ligase: AMYBAR_000428, AMYBAR_000912, AMYBAR_002422, AMYBAR_003021, AMYBAR_003710, AMYBAR_004045, AMYBAR_004842, AMYBAR_005529, AMYBAR_005677.
  Hexadecanoyl-[acp] => 3-Oxostearoyl-[acp]. Hexadecanoyl-[acp] + Malonyl-[acyl-carrier protein] <=> 3-Oxostearoyl-[acp] + Acyl-carrier protein + CO2 (R07762, EC 2.3.1.179). Catalysed by 3-oxoacyl-[acyl-carrier-protein] synthase II: fabF, AMYBAR_005938, AMYBAR_007057.
  3-Oxostearoyl-[acp] => (3R)-3-Hydroxyoctadecanoyl-[acyl-carrier protein]. 3-Oxostearoyl-[acp] + NADPH + H+ <=> (3R)-3-Hydroxyoctadecanoyl-[acyl-carrier protein] + NADP+ (R07763, EC 1.1.1.100). Catalysed by 3-oxoacyl-[acyl-carrier protein] reductase: AMYBAR_001992, fabG, AMYBAR_003958, AMYBAR_003983, AMYBAR_004046, AMYBAR_004115, AMYBAR_004167, AMYBAR_004404, AMYBAR_004406, AMYBAR_005016, AMYBAR_005298, AMYBAR_007290.
  Links Stearoyl-CoA and Oleoyl-CoA. Stearoyl-CoA + 2 Ferrocytochrome b5 + Oxygen + 2 H+ <=> Oleoyl-CoA + 2 Ferricytochrome b5 + 2 H2O (R02222, EC 1.14.19.1). Catalysed by stearoyl-CoA desaturase (Delta-9 desaturase): AMYBAR_004215, AMYBAR_006501, AMYBAR_007079.
  Links Stearoyl-CoA and Oleoyl-CoA. Stearoyl-CoA + NADPH + H+ + Oxygen <=> Oleoyl-CoA + NADP+ + 2 H2O (R12048, EC 1.14.19.-). Catalysed by NADPH-dependent stearoyl-CoA 9-desaturase: AMYBAR_005950; stearoyl-CoA 9-desaturase NADPH oxidoreductase: AMYBAR_005949.

Modules complete in this genome
  beta-Oxidation, acyl-CoA synthesis (M00086)
  beta-Oxidation (M00087)
